Gut microbiome atlas model msp_0726: Amino sugar and nucleotide sugar metabolism
Organism: Prevotella sp. CAG:755 (metagenomic species pangenome msp_0726)
17 reactions.
The model file names no subsystems; reactions are grouped by the subsystem or pathway that their identifiers have in BiGG, VMH, KEGG or MetaCyc, so a group may be only a fragment of its pathway.

1. Hexosaminidase, EC 3.2.1.52
   H2O + Chitobiose -> 2 N-Acetyl-D-glucosamine  (cytosol)

2. N-Acyl-D-glucosamine 2-epimerase, EC 5.1.3.8
   N-Acetyl-D-glucosamine <-> N-Acetyl-D-mannosamine  (cytosol)

3. N-Acetylneuraminate pyruvate-lyase, EC 4.1.3.3
   Neu5Ac <-> Pyruvate + N-Acetyl-D-mannosamine  (cytosol)

4. Protein-N(pai)-phosphohistidine:sugar N(pai)-phosphotransferase, EC 2.7.1.69
   H+ + N-Acetyl-D-glucosamine + Protein N-pros-phosphohistidine -> N-Acetyl-D-glucosamine 6-phosphate + Protein histidine  (cytosol)

5. N-Acetyl-D-glucosamine-6-phosphate amidohydrolase, EC 3.5.1.25
   H2O + N-Acetyl-D-glucosamine 6-phosphate -> Acetate + D-Glucosamine phosphate  (cytosol)

6. D-Glucosamine-6-phosphate ketol-isomerase(deaminating), EC 3.5.99.6
   H2O + D-Glucosamine phosphate <-> NH3 + D-fructose-6-phosphate  (cytosol)

7. D-Glucosamine 1-phosphate 1,6-phosphomutase, EC 5.4.2.10, 5.4.2.2
   D-Glucosamine1-phosphate <-> D-Glucosamine phosphate  (cytosol)

8. Acetyl-CoA:D-glucosamine-1-phosphate N-acetyltransferase, EC 2.3.1.157, 2.3.1.4
   Acetyl-CoA + D-Glucosamine1-phosphate -> CoA + H+ + N-Acetyl-D-glucosamine1-phosphate  (cytosol)

9. UTP:N-acetyl-alpha-D-glucosamine-1-phosphate uridylyltransferase, EC 2.7.7.23
   UTP + N-Acetyl-D-glucosamine1-phosphate <-> PPi + UDP-N-acetylglucosamine  (cytosol)

10. UDP-N-acetyl-D-glucosamine 2-epimerase, EC 5.1.3.14
   UDP-N-acetylglucosamine <-> UDP-N-acetyl-D-mannosamine  (cytosol)

11. rxn01953, EC 3.1.4.-, 5.1.3.14
   H2O + UDP-N-acetyl-D-mannosamine -> UDP + N-Acetyl-D-mannosamine  (cytosol)

12. UDP-N-acetyl-D-mannosamine:NAD+ 1-oxidoreductase, EC 1.1.1.-
   H2O + 2 NAD + UDP-N-acetyl-D-mannosamine -> 2 NADH + 3 H+ + UDP-N-acetyl-D-mannosaminouronate  (cytosol)

13. Phosphoenolpyruvate:UDP-N-acetyl-D-glucosamine, EC 2.5.1.7
   UDP-N-acetylglucosamine + Phosphoenolpyruvate <-> Phosphate + H+ + UDP-N-acetylglucosamine enolpyruvate  (cytosol)

14. UDP-N-acetylmuramate:NADP+ oxidoreductase, EC 1.1.1.158
   NADH + H+ + UDP-N-acetylglucosamine enolpyruvate -> NAD + UDP-MurNAc  (cytosol)

15. UDP-N-acetylmuramate:NADP+ oxidoreductase, EC 1.1.1.158
   NADPH + H+ + UDP-N-acetylglucosamine enolpyruvate -> NADP + UDP-MurNAc  (cytosol)

16. rxn07476, EC 2.7.8.-
   Undecaprenylphosphate + UDP-L-Ara4FN <-> UDP + Undecaprenyl phosphate alpha-L-Ara4FN  (cytosol)

17. N-acetylmuramate 6-phosphate hydrolase, EC 4.2.1.126
   H2O + MurNAc 6-phosphate -> D-Lactate + N-Acetyl-D-glucosamine 6-phosphate  (cytosol)